Unassigned in Escherichia coli STEC C165 02
Subsystem of AGORA2 Escherichia coli STEC C165 02, a genome-scale metabolic model of Escherichia coli STEC C165 02, version 2.01. It holds 5 reactions and 3 genes.

1. Propanoate:CoA ligase (AMP-forming) irreversible (r0318i)
   ATP + H+ + Propionate -> Propinol adenylate + Diphosphate  (cytosol)
   Genes: BD21_RS01005

2. Propinol Adenylate:Coa Ligase (AMP-Forming) Ec:6.2.1.17 Ec:6.2.1.1 (r0220)
   Propinol adenylate + CoA <-> AMP + H+ + Propanoyl-CoA  (cytosol)
   Genes: BD21_RS01005

3. ATP:(R)-Glycerate 3-Phosphotransferase Ec:2.7.1.31 (r0339)
   ATP + D-glycerate -> 3-Phospho-D-glycerate + ADP + H+  (cytosol)
   Genes: BD21_RS05240

4. Isocitrate:NADP+ Oxidoreductase (Decarboxylating) Ec:1.1.1.42 (r0422)
   Isocitrate + NADP+ <-> oxalatosuccinate(3-) + H+ + NADPH  (cytosol)
   Genes: BD21_RS09065

5. Oxalosuccinate:NADP+ Oxidoreductase (Decarboxylating) Ec:1.1.1.42 (r0082)
   oxalatosuccinate(3-) + H+ -> 2-Oxoglutarate + CO2  (cytosol)
   Genes: BD21_RS09065